Tryptophan metabolism - Actinobacillus pleuropneumoniae JL03 (serotype 3)
KEGG pathway apj00380
Organism: Actinobacillus pleuropneumoniae JL03 (serotype 3) (Prokaryotes > Bacteria > other Gammaproteobacteria > Actinobacillus)
Genes are placed on KEGG's reference pathway by orthology. The organism may not use every step.
Class: Metabolism > Amino acid metabolism

Reactions:
3-Hydroxyanthranilate => Cinnavalininate. 2 3-Hydroxyanthranilate + 4 Oxygen <=> Cinnavalininate + 2 Superoxide + 2 Hydrogen peroxide + 2 H+ (R02670, EC 1.11.1.6). Catalysed by catalase: katA (APJL_1005).
Indole-3-acetaldehyde => Indole-3-acetate. Indole-3-acetaldehyde + NAD+ + H2O <=> Indole-3-acetate + NADH + H+ (R02678, EC 1.2.1.3). Catalysed by aldehyde dehydrogenase (NAD+): aldA (APJL_2061).
2-Oxoadipate => Glutaryl-CoA. 2-Oxoadipate + CoA + NAD+ <=> Glutaryl-CoA + CO2 + NADH + H+ (R01933, EC 1.2.1.-). Catalysed by dihydrolipoyl dehydrogenase: lpdA (APJL_0774); 2-oxoglutarate dehydrogenase E2 component (dihydrolipoamide succinyltransferase): sucB (APJL_0481).
Crotonoyl-CoA => (S)-3-Hydroxybutanoyl-CoA. (S)-3-Hydroxybutanoyl-CoA <=> Crotonoyl-CoA + H2O (R03026, EC 4.2.1.17). Catalysed by 3-hydroxyacyl-CoA dehydrogenase / enoyl-CoA hydratase / 3-hydroxybutyryl-CoA epimerase: fadJ (APJL_0900).
(S)-3-Hydroxybutanoyl-CoA => Acetoacetyl-CoA. (S)-3-Hydroxybutanoyl-CoA + NAD+ <=> Acetoacetyl-CoA + NADH + H+ (R01975, EC 1.1.1.35). Catalysed by 3-hydroxyacyl-CoA dehydrogenase / enoyl-CoA hydratase / 3-hydroxybutyryl-CoA epimerase: fadJ.
5-Hydroxyindoleacetaldehyde => 5-Hydroxyindoleacetate. 5-Hydroxyindoleacetaldehyde + NAD+ + H2O <=> 5-Hydroxyindoleacetate + H+ + NADH (R04903, EC 1.2.1.3). Catalysed by aldehyde dehydrogenase (NAD+): aldA.
